# Degradation of aromatic compounds - Sulfitobacter albidus
KEGG pathway sual01220
Organism: Sulfitobacter albidus (Prokaryotes > Bacteria > Alphaproteobacteria > Sulfitobacter)
The steps and any description are KEGG's general ones. This genome's genes are matched to them by orthology.
Class: Pathway map

Microorganisms are known to be capable of degrading diverse chemical substances including man-made chemicals in the environment that are mostly aromatic compounds. This diagram illustrates combination patterns of reaction modules for biodegradation of aromatic compounds, consisting of three main types of ring dihydroxylation modules, followed by meta- or ortho-cleavage modules, together with an optional preprocessing module for converting methyl group to carboxyl group on the aromatic ring.

Reactions
2-Hydroxymuconate <=> gamma-Oxalocrotonate (R03966, EC 5.3.2.6). Catalysed by 4-oxalocrotonate tautomerase: KDD17_17240.
2-Hydroxy-5-methyl-cis,cis-muconate <=> 2-Oxo-5-methyl-cis-muconate (R05389, EC 5.3.2.6). Catalysed by 4-oxalocrotonate tautomerase: KDD17_17240.
trans-3-Hydroxycinnamate => trans-2,3-Dihydroxycinnamate. trans-3-Hydroxycinnamate + Oxygen + NADH + H+ <=> trans-2,3-Dihydroxycinnamate + H2O + NAD+ (R06787, EC 1.14.13.127). Catalysed by 3-(3-hydroxy-phenyl)propionate hydroxylase: KDD17_16955.
2-Hydroxy-5-carboxymethylmuconate semialdehyde => 5-Carboxymethyl-2-hydroxymuconate. 2-Hydroxy-5-carboxymethylmuconate semialdehyde + NAD+ + H2O <=> 5-Carboxymethyl-2-hydroxymuconate + NADH + H+ (R04418, EC 1.2.1.60). Catalysed by 5-carboxymethyl-2-hydroxymuconic-semialdehyde dehydrogenase: hpaE (KDD17_17110).
5-Carboxymethyl-2-hydroxymuconate <=> 5-Carboxy-2-oxohept-3-enedioate (R04379, EC 5.3.3.10). Catalysed by 5-carboxymethyl-2-hydroxymuconate isomerase: KDD17_17105.
2-Oxo-2,3-dihydrofuran-5-acetate => 3-Oxoadipate. 2-Oxo-2,3-dihydrofuran-5-acetate + H2O <=> 3-Oxoadipate (R02991, EC 3.1.1.24). Catalysed by 3-oxoadipate enol-lactonase: pcaD (KDD17_10605).
2-Hydroxycyclohexane-1-carbonyl-CoA => 2-Oxocyclohexane-1-carbonyl-CoA. 2-Hydroxycyclohexane-1-carbonyl-CoA + NAD+ <=> 2-Oxocyclohexane-1-carbonyl-CoA + NADH + H+ (R05582, EC 1.1.1.-). Catalysed by 2-hydroxycyclohexanecarboxyl-CoA dehydrogenase: KDD17_17070.
3,4-Dihydroxybenzoate => 3-Carboxy-cis,cis-muconate. 3,4-Dihydroxybenzoate + Oxygen <=> 3-Carboxy-cis,cis-muconate (R01631, EC 1.13.11.3). Catalysed by protocatechuate 3,4-dioxygenase, alpha subunit: pcaG (KDD17_04310); protocatechuate 3,4-dioxygenase, beta subunit: pcaH (KDD17_04315).
2-Carboxy-2,5-dihydro-5-oxofuran-2-acetate => 2-Oxo-2,3-dihydrofuran-5-acetate. 2-Carboxy-2,5-dihydro-5-oxofuran-2-acetate <=> 2-Oxo-2,3-dihydrofuran-5-acetate + CO2 (R03470, EC 4.1.1.44). Catalysed by 4-carboxymuconolactone decarboxylase: pcaC (KDD17_04095), KDD17_08250.
4-Hydroxybenzoate => 3,4-Dihydroxybenzoate. 4-Hydroxybenzoate + Oxygen + NADPH + H+ <=> 3,4-Dihydroxybenzoate + NADP+ + H2O (R01298, EC 1.14.13.2). Catalysed by p-hydroxybenzoate 3-monooxygenase: pobA (KDD17_04320).
epsilon-Caprolactone => 6-Hydroxyhexanoic acid. epsilon-Caprolactone + H2O <=> 6-Hydroxyhexanoic acid (R03751, EC 3.1.1.17). Catalysed by gluconolactonase: KDD17_17245.
3-(3-Hydroxyphenyl)propanoic acid => 3-(2,3-Dihydroxyphenyl)propanoate. 3-(3-Hydroxyphenyl)propanoic acid + Oxygen + NADH + H+ <=> 3-(2,3-Dihydroxyphenyl)propanoate + H2O + NAD+ (R06786, EC 1.14.13.127). Catalysed by 3-(3-hydroxy-phenyl)propionate hydroxylase: KDD17_16955.
